A KEGG organism pathway
Organism: Oryx dammah (scimitar-horned oryx) (Eukaryotes > Animals > Mammals > Artiodactyla) (part 14 of 14)
The steps and any description are KEGG's general ones. This genome's genes are matched to them by orthology.

Further reactions:
* 1-(1-Alkenyl)-sn-glycero-3-phosphoethanolamine <=> 1-(1-Alkenyl)-sn-glycero-3-phosphate. 1-(1-Alkenyl)-sn-glycero-3-phosphoethanolamine + H2O <=> 1-(1-Alkenyl)-sn-glycero-3-phosphate + Ethanolamine (R07388, EC 3.1.4.39). Catalysed by ectonucleotide pyrophosphatase/phosphodiesterase family member 2: ENPP2 (120878547); lysophospholipase D: GDPD1 (120866447), GDPD3 (120876957).
* (R)-Lipoate <=> Lipoyl-AMP. ATP + (R)-Lipoate <=> Diphosphate + Lipoyl-AMP (R07770, EC 6.3.1.20). Catalysed by medium-chain acyl-CoA ligase / lipoate-activating enzyme: ACSM1.
* 4-Fluoromuconolactone <=> 2-Maleylacetate. 4-Fluoromuconolactone + H2O <=> 2-Maleylacetate + Hydrofluoric acid (R08121, EC 3.1.1.45). Catalysed by carboxymethylenebutenolidase: CMBL.
* 9-cis-Retinol <=> 9-cis-Retinal. 9-cis-Retinol + NAD+ <=> 9-cis-Retinal + NADH + H+ (R08382, EC 1.1.1.315). Catalysed by 11-cis-retinol dehydrogenase / 3alpha-hydroxysteroid dehydrogenase: RDH5.
* 9-cis-Retinal <=> 9-cis-Retinoic acid. 9-cis-Retinal + Oxygen + H2O <=> 9-cis-Retinoic acid + Hydrogen peroxide (R08384, EC 1.2.3.1). Catalysed by aldehyde oxidase: 120854638.
* 9-cis-Retinal <=> 9-cis-Retinoic acid. 9-cis-Retinal + NAD+ + H2O <=> 9-cis-Retinoic acid + NADH + H+ (R08385, EC 1.2.1.36). Catalysed by retinal dehydrogenase: ALDH1A2, ALDH1A1, ALDH1A3.
* 9-cis-Retinol <=> 9-cis-Retinal. 9-cis-Retinol + NADP+ <=> 9-cis-Retinal + NADPH + H+ (R08383, EC 1.1.1.-). Catalysed by dehydrogenase/reductase SDR family member 4: 120853453; retinol dehydrogenase 11: RDH11; retinol dehydrogenase 12: RDH12.
* 5alpha-Pregnane-3,20-dione <=> Allopregnanolone. 5alpha-Pregnane-3,20-dione + NADPH + H+ <=> Allopregnanolone + NADP+ (R08957, EC 1.1.1.213). Catalysed by aldo-keto reductase family 1 member C3: 120860627, 120868601, 120869467, 120869469, 120869471.
* Allopregnanolone <=> 5alpha-Pregnane-3alpha,17alpha-diol-20-one. Allopregnanolone + [Reduced NADPH---hemoprotein reductase] + Oxygen <=> 5alpha-Pregnane-3alpha,17alpha-diol-20-one + [Oxidized NADPH---hemoprotein reductase] + H2O (R13213, EC 1.14.14.19). Catalysed by steroid 17alpha-monooxygenase / 17alpha-hydroxyprogesterone deacetylase: 120873501.
* 5alpha-Pregnan-20alpha-ol-3-one <=> 5alpha-Pregnane-3alpha,20alpha-diol. 5alpha-Pregnan-20alpha-ol-3-one + NADPH + H+ <=> 5alpha-Pregnane-3alpha,20alpha-diol + NADP+ (R08960, EC 1.1.1.213). Catalysed by aldo-keto reductase family 1 member C3: 120860627, 120868601, 120869467, 120869469, 120869471.
* N-Acetyl-D-galactosamine <=> N-Acetyl-alpha-D-galactosamine 1-phosphate. N-Acetyl-D-galactosamine + ATP <=> N-Acetyl-alpha-D-galactosamine 1-phosphate + ADP (R08967, EC 2.7.1.157). Catalysed by N-acetylgalactosamine kinase: GALK2 (120852965).
* Links Long-chain acyl-CoA and CoA. Long-chain acyl-CoA + H2O <=> Long-chain fatty acid + CoA (R09450, EC 3.1.2.2). Catalysed by acyl-coenzyme A thioesterase 1/2/4: 120853598, 120853599, 120853601; acyl-coenzyme A thioesterase THEM4: THEM4 (120855860); acyl-coenzyme A thioesterase 7: ACOT7; acyl-coenzyme A thioesterase THEM5: THEM5 (120855859), 120867798; acyl-coenzyme A thioesterase MBLAC2: MBLAC2 (120864443).
* Prostaglandin F2alpha <=> Prostaglandin H2. Thioredoxin + Prostaglandin H2 <=> Thioredoxin disulfide + Prostaglandin F2alpha (R09506, EC 1.11.1.20). Catalysed by prostamide/prostaglandin F2alpha synthase: PRXL2B (120880656).
* FADH2 <=> FAD. FAD + NADPH + H+ <=> FADH2 + NADP+ (R09520, EC 1.5.1.30). Catalysed by biliverdin reductase / flavin reductase: BLVRB.
* Phosphatidylinositol-3,4,5-trisphosphate <=> 1-Phosphatidyl-1D-myo-inositol 3,4-bisphosphate. Phosphatidylinositol-3,4,5-trisphosphate + H2O <=> 1-Phosphatidyl-1D-myo-inositol 3,4-bisphosphate + Orthophosphate (R09827, EC 3.1.3.36, 3.1.3.86). Catalysed by inositol polyphosphate 5-phosphatase INPP5B/F: INPP5B, OCRL; phosphatidylinositol-3,4,5-trisphosphate 5-phosphatase 1: INPP5D (120856464); phosphatidylinositol-3,4,5-trisphosphate 5-phosphatase 2: INPPL1 (120876735); inositol polyphosphate 5-phosphatase INPP5E: INPP5E; synaptojanin: SYNJ1, SYNJ2.
* Leukotriene C4 <=> Leukotriene D4. Leukotriene C4 + H2O <=> Leukotriene D4 + L-Glutamate (R09875, EC 3.4.19.14). Catalysed by gamma-glutamyltranspeptidase / glutathione hydrolase / leukotriene-C4 hydrolase: GGT5, GGT1.
* 2,3-Epoxymenaquinone <=> Menaquinol. 2,3-Epoxymenaquinone + Gla protein + H2O <=> Menaquinol + Gla protein precursor + CO2 + Oxygen (R09991, EC 4.1.1.90). Catalysed by vitamin K-dependent gamma-carboxylase: GGCX.
* 2,3-Epoxymenaquinone <=> Menaquinone. 2,3-Epoxymenaquinone + Dithiothreitol <=> Menaquinone + Oxidized dithiothreitol + H2O (R09992, EC 1.17.4.4). Catalysed by vitamin-K-epoxide reductase (warfarin-sensitive): 120860595, 120860596, VKORC1, VKORC1L1.
* Linamarin <=> Acetone cyanohydrin. Linamarin + H2O <=> Acetone cyanohydrin + beta-D-Glucose (R10040, EC 3.2.1.21). Catalysed by beta-glucosidase: 120861983.
* N-Acetylaspartylglutamylglutamate <=> N-Acetylaspartylglutamate. N-Acetylaspartylglutamylglutamate + H2O <=> N-Acetylaspartylglutamate + L-Glutamate (R10688, EC 3.4.17.21). Catalysed by glutamate carboxypeptidase II (folate hydrolase 1): FOLH1B (120874817).
* N-Acetylaspartylglutamate <=> N-Acetyl-L-aspartate. ATP + N-Acetyl-L-aspartate + L-Glutamate <=> ADP + Orthophosphate + N-Acetylaspartylglutamate (R10678, EC 6.3.2.41, 6.3.2.42). Catalysed by beta-citrylglutamate/N-acetylaspartylglutamate synthase: RIMKLB; N-acetylaspartylglutamate/N-acetylaspartylglutamylglutamate synthase: RIMKLA (120856323).
* N-Acetylaspartylglutamate <=> N-Acetyl-L-aspartate. N-Acetylaspartylglutamate + H2O <=> N-Acetyl-L-aspartate + L-Glutamate (R10687, EC 3.4.17.21). Catalysed by glutamate carboxypeptidase II (folate hydrolase 1): FOLH1B.
* N-Acetylaspartylglutamylglutamate <=> N-Acetylaspartylglutamate. ATP + N-Acetylaspartylglutamate + L-Glutamate <=> ADP + Orthophosphate + N-Acetylaspartylglutamylglutamate (R10693, EC 6.3.2.42). Catalysed by N-acetylaspartylglutamate/N-acetylaspartylglutamylglutamate synthase: RIMKLA.
* Very-long-chain (3R)-3-hydroxyacyl-CoA <=> Very-long-chain 3-oxoacyl-CoA. Very-long-chain (3R)-3-hydroxyacyl-CoA + NADP+ <=> Very-long-chain 3-oxoacyl-CoA + NADPH + H+ (R10826, EC 1.1.1.330). Catalysed by 17beta-estradiol 17-dehydrogenase / very-long-chain 3-oxoacyl-CoA reductase: 120872318, HSD17B12.
* Very-long-chain (3R)-3-hydroxyacyl-CoA <=> Very-long-chain trans-2,3-dehydroacyl-CoA. Very-long-chain (3R)-3-hydroxyacyl-CoA <=> Very-long-chain trans-2,3-dehydroacyl-CoA + H2O (R10827, EC 4.2.1.134). Catalysed by very-long-chain (3R)-3-hydroxyacyl-CoA dehydratase: HACD3 (120852539), HACD4 (120862269), HACD1 (120869041), HACD2 (120870695).
* 1-Phosphatidyl-1D-myo-inositol 3,5-bisphosphate <=> 1-Phosphatidyl-1D-myo-inositol 5-phosphate. 1-Phosphatidyl-1D-myo-inositol 3,5-bisphosphate + H2O <=> 1-Phosphatidyl-1D-myo-inositol 5-phosphate + Orthophosphate (R10928, EC 3.1.3.95). Catalysed by myotubularin: MTM1; myotubularin-related protein 1/2: MTMR2 (120876188), MTMR1 (120881783); myotubularin-related protein 3/4: MTMR4 (120866464), MTMR3 (120871231); myotubularin-related protein 6/7/8: MTMR7 (120865777), MTMR8 (120882213), MTMR6 (120882945); myotubularin-related protein 14: MTMR14 (120867719).
* 1-Phosphatidyl-1D-myo-inositol 5-phosphate <=> 1-Phosphatidyl-D-myo-inositol 4,5-bisphosphate. ATP + 1-Phosphatidyl-1D-myo-inositol 5-phosphate <=> ADP + 1-Phosphatidyl-D-myo-inositol 4,5-bisphosphate (R05803, EC 2.7.1.149). Catalysed by 1-phosphatidylinositol-5-phosphate 4-kinase: PIP4K2C (120857499), PIP4K2B (120867240), PIP4K2A (120869315).
* (S)-2-Aminobutanoate <=> 2-Oxobutanoate. (S)-2-Aminobutanoate + 2-Oxoglutarate <=> 2-Oxobutanoate + L-Glutamate (R10991, EC 2.6.1.42). Catalysed by branched-chain amino acid aminotransferase: BCAT1, BCAT2.
* (S)-2-Aminobutanoate <=> 2-Oxobutanoate. L-Alanine + 2-Oxobutanoate <=> Pyruvate + (S)-2-Aminobutanoate (R10992, EC 2.6.1.44). Catalysed by alanine-glyoxylate transaminase / (R)-3-amino-2-methylpropionate-pyruvate transaminase: AGXT2.
* (S)-2-Aminobutanoate <=> gamma-L-Glutamyl-L-2-aminobutyrate. ATP + L-Glutamate + (S)-2-Aminobutanoate <=> ADP + Orthophosphate + gamma-L-Glutamyl-L-2-aminobutyrate (R10993, EC 6.3.2.2). Catalysed by glutamate---cysteine ligase catalytic subunit: GCLC; glutamate---cysteine ligase regulatory subunit: GCLM.
* gamma-L-Glutamyl-L-2-aminobutyrate <=> Ophthalmate. ATP + gamma-L-Glutamyl-L-2-aminobutyrate + Glycine <=> ADP + Orthophosphate + Ophthalmate (R10994, EC 6.3.2.3). Catalysed by glutathione synthase: GSS.
* Isomaltose <=> D-Glucose. Isomaltose + H2O <=> alpha-D-Glucose + D-Glucose (R01718, EC 3.2.1.10). Catalysed by sucrase-isomaltase: SI.
* 1-Phosphatidyl-1D-myo-inositol 3,5-bisphosphate <=> 1-Phosphatidyl-1D-myo-inositol 3-phosphate. 1-Phosphatidyl-1D-myo-inositol 3,5-bisphosphate + H2O <=> 1-Phosphatidyl-1D-myo-inositol 3-phosphate + Orthophosphate (R12124, EC 3.1.3.-). Catalysed by phosphatidylinositol 3,5-bisphosphate 5-phosphatase: FIG4 (120862513).
* Polyprenol <=> Dolichol. Dolichol + NADP+ <=> Polyprenol + NADPH + H+ (R12299, EC 1.3.1.94). Catalysed by 3-oxo-5-alpha-steroid 4-dehydrogenase 3 / polyprenol reductase: SRD5A3.
* Dolichol <=> Dolichyl phosphate. CTP + Dolichol <=> CDP + Dolichyl phosphate (R01018, EC 2.7.1.108). Catalysed by dolichol kinase: DOLK (120852068).
* Dolichol <=> Dolichal. Dolichol + NADP+ <=> Dolichal + NADPH + H+ (R13403, EC 1.1.1.441). Catalysed by polyprenol dehydrogenase [NAD(P)H]: DHRSX (120882416).
* Dolichal <=> ditrans,polycis-Polyprenal. Dolichal + NADP+ <=> ditrans,polycis-Polyprenal + NADPH + H+ (R13444, EC 1.3.1.94). Catalysed by 3-oxo-5-alpha-steroid 4-dehydrogenase 3 / polyprenol reductase: SRD5A3.
* C22972 <=> C22966 + Hexadecanoic acid. C22972 + H2O <=> C22966 + Hexadecanoic acid (R12687, EC 3.-.-.-). Catalysed by GPI inositol-deacylase: PGAP1.
* C22966 <=> C22967. C22966 + H2O <=> C22967 + Unsaturated fatty acid (R13395, EC 3.1.1.-). Catalysed by post-GPI attachment to proteins factor 3: PGAP3.
* Daidzin <=> Daidzein. Daidzin + H2O <=> Daidzein + beta-D-Glucose (R13051, EC 3.2.1.21). Catalysed by beta-glucosidase: 120861983.
* Sialyl-3-paragloboside <=> IV4GalNAcb-SPG ganglioside. Sialyl-3-paragloboside + UDP-N-acetyl-D-galactosamine <=> IV4GalNAcb-SPG ganglioside + UDP (R13169, EC 2.4.1.165). Catalysed by beta-1,4-N-acetylgalactosaminyltransferase 2: B4GALNT2 (120866627).
* Globo-H <=> Globo-A. Globo-H + UDP-N-acetyl-D-galactosamine <=> Globo-A + UDP (R13171, EC 2.4.1.40). Catalysed by histo-blood group ABO system transferase: ABO.
* Globo-H <=> Globo-B. Globo-H + UDP-D-galactose <=> Globo-B + UDP (R13172, EC 2.4.1.37). Catalysed by histo-blood group ABO system transferase: ABO.
* Type II A antigen <=> III3,IV2Fuca,IV3GalNAca-nLc4-Cer. Type II A antigen + GDP-L-fucose <=> III3,IV2Fuca,IV3GalNAca-nLc4-Cer + GDP (R13173, EC 2.4.1.65). Catalysed by galactoside 3(4)-fucosyltransferase 3: 120864866.
* 5alpha-Pregnane-3,20-dione <=> 5alpha-Pregnan-17alpha-ol-3,20-dione. 5alpha-Pregnane-3,20-dione + [Reduced NADPH---hemoprotein reductase] + Oxygen <=> 5alpha-Pregnan-17alpha-ol-3,20-dione + [Oxidized NADPH---hemoprotein reductase] + H2O (R13212, EC 1.14.14.19). Catalysed by steroid 17alpha-monooxygenase / 17alpha-hydroxyprogesterone deacetylase: 120873501.
* (GlcN)1 (Man)3 (EtN)2 (P)2 (protein)1 (Ino-P)1 <=> (GalNAc)1 (GlcN)1 (Man)3 (EtN)2 (P)2 (protein)1 (Ino-P)1. UDP-N-acetyl-D-galactosamine + G13046 <=> UDP + G13350 (R13390). Catalysed by post-GPI attachment to proteins factor 4: PGAP4 (120864013).
* (GalNAc)1 (GlcN)1 (Man)3 (EtN)2 (P)2 (protein)1 (Ino-P)1 <=> (Gal)1 (GalNAc)1 (GlcN)1 (Man)3 (EtN)2 (P)2 (protein)1 (Ino-P)1. UDP-D-galactose + G13350 <=> UDP + G13351 (R13391, EC 2.4.1.62). Catalysed by ganglioside galactosyltransferase: B3GALT4.
* Polyprenol <=> ditrans,polycis-Polyprenal. Polyprenol + NAD+ <=> ditrans,polycis-Polyprenal + NADH + H+ (R13402, EC 1.1.1.441). Catalysed by polyprenol dehydrogenase [NAD(P)H]: DHRSX.
* 21-Deoxycortisol <=> 11beta-Hydroxyandrost-4-ene-3,17-dione. 21-Deoxycortisol + [Reduced NADPH---hemoprotein reductase] + Oxygen <=> 11beta-Hydroxyandrost-4-ene-3,17-dione + Acetate + [Oxidized NADPH---hemoprotein reductase] + H2O (R13460, EC 1.14.14.32). Catalysed by steroid 17alpha-monooxygenase / 17alpha-hydroxyprogesterone deacetylase: 120873501.
* Acyl-[acyl-carrier protein] + Malonyl-[acyl-carrier protein] <=> 3-Oxoacyl-[acyl-carrier protein] + CO2 + Acyl-carrier protein (R02768, EC 2.3.1.179). Catalysed by 3-oxoacyl-[acyl-carrier-protein] synthase II: OXSM.

Other genes on the map:
* 120872874: cytochrome b-c1 complex subunit Rieske, mitochondrial [K00411; EC 7.1.1.8]
* CYTB (11452037): ubiquinol-cytochrome c reductase cytochrome b subunit [K00412]
* 120878741: ubiquinol-cytochrome c reductase cytochrome c1 subunit [K00413]
* 120868239: ubiquinol-cytochrome c reductase core subunit 1 [K00414]
* 120869321: cytochrome b-c1 complex subunit 6, mitochondrial-like [K00416]
* 120876728: cytochrome b-c1 complex subunit 7-like [K00417]
* 120878420: cytochrome b-c1 complex subunit 7-like [K00417]
* 120863672: ubiquinol-cytochrome c reductase subunit 8 [K00418]
* 120871228: ubiquinol-cytochrome c reductase subunit 9 [K00419]
* SCD5 (120861510): stearoyl-CoA desaturase 5 [K00507; EC 1.14.19.1]
* SCD (120873536): stearoyl-CoA desaturase [K00507; EC 1.14.19.1]
* B3GAT1 (120877138): galactosylgalactosylxylosylprotein 3-beta-glucuronosyltransferase 1 [K00735; EC 2.4.1.135]
* ST6GAL2 (120851443): beta-galactoside alpha-2,6-sialyltransferase (sialyltransferase 2) [K00779; EC 2.4.3.1]
* ATP4A (120873301): H+/K+-exchanging ATPase subunit alpha [K01542; EC 7.2.2.19]
* ATP4B (120883388): H+/K+-exchanging ATPase subunit beta [K01543; EC 7.2.2.19]
* ATP12A (120883224): non-gastric H+/K+-exchanging ATPase [K01544; EC 7.2.2.19]
* ATP8 (11452042): F-type H+-transporting ATPase subunit 8 [K02125]
* ATP6 (11452043): F-type H+-transporting ATPase subunit a [K02126]
* ATP5PB (120856687): F-type H+-transporting ATPase subunit b [K02127]
* 120880112: F-type H+-transporting ATPase subunit b [K02127]
* ATP5MC3 (120854294): F-type H+-transporting ATPase subunit c [K02128]
* ATP5MC2 (120858350): F-type H+-transporting ATPase subunit c [K02128]
* ATP5MC1 (120867296): F-type H+-transporting ATPase subunit c [K02128]
* ATP5ME (120861860): F-type H+-transporting ATPase subunit e [K02129]
* 120875482: F-type H+-transporting ATPase subunit f [K02130]
* ATP5PF (120853628): F-type H+-transporting ATPase subunit 6 [K02131]
* ATP5F1A (120881023): F-type H+-transporting ATPase subunit alpha [K02132]
* ATP5F1B (120857457): F-type H+-transporting ATPase subunit beta [K02133; EC 7.1.2.2]
* ATP5F1D (120863708): F-type H+-transporting ATPase subunit delta [K02134]
* ATP5F1E (120869384): ATP synthase subunit epsilon, mitochondrial [K02135]
* ATP5F1C (120869133): F-type H+-transporting ATPase subunit gamma [K02136]
* ATP5PO (120854539): F-type H+-transporting ATPase subunit O [K02137]
* ATP6V1H (120878573): V-type proton ATPase subunit H isoform X1 [K02144]
* ATP6V1A (120851553): V-type proton ATPase catalytic subunit A [K02145; EC 7.1.2.2]
* ATP6V0D1 (120872737): V-type proton ATPase subunit d 1 [K02146]
* ATP6V0D2 (120878524): V-type proton ATPase subunit d 2 [K02146]
* ATP6V1B1 (120851292): V-type proton ATPase subunit B, kidney isoform [K02147]
* ATP6V1B2 (120862991): V-type proton ATPase subunit B, brain isoform [K02147]
* ATP6V1C2 (120851868): V-type proton ATPase subunit C 2 isoform X1 [K02148]
* ATP6V1C1 (120878970): V-type proton ATPase subunit C 1 [K02148]
* ATP6V1D (120852802): V-type proton ATPase subunit D [K02149]
* 120882142: LOW QUALITY PROTEIN: V-type proton ATPase subunit D-like [K02149]
* ATP6V1E2 (120851738): V-type proton ATPase subunit E 2 [K02150]
* ATP6V1E1 (120857833): V-type proton ATPase subunit E 1 [K02150]
* ATP6V1F (120877331): V-type proton ATPase subunit F [K02151]
* ATP6V1G1 (120861754): V-type proton ATPase subunit G 1 [K02152]
* 120864324: V-type proton ATPase subunit G 1 [K02152]
* ATP6V1G2 (120870533): V-type proton ATPase subunit G 2 [K02152]
* ATP6V1G3 (120879888): V-type proton ATPase subunit G 3 [K02152]
* ATP6V0E2 (120877925): V-type proton ATPase subunit e 2 [K02153]
* ATP6V0E1 (120879667): V-type proton ATPase subunit e 1 [K02153]
* ATP6V0A1 (120867069): V-type proton ATPase 116 kDa subunit a1 isoform X1 [K02154]
* ATP6V0A2 (120871019): V-type proton ATPase 116 kDa subunit a2 [K02154]
* TCIRG1 (120874794): V-type proton ATPase 116 kDa subunit a3 isoform X1 [K02154]
* ATP6V0A4 (120877631): V-type proton ATPase 116 kDa subunit a [K02154]
* ATP6V0C (120873700): V-type proton ATPase 16 kDa proteolipid subunit [K02155]
* COX1 (11452040): cytochrome c oxidase subunit 1 [K02256; EC 7.1.1.9]
* 120866514: cytochrome c oxidase assembly protein subunit 11 [K02258]
* 120871301: cytochrome c oxidase assembly protein subunit 17 [K02260]
* COX2 (11452041): cytochrome c oxidase subunit 2 [K02261]
* COX3 (11452044): cytochrome c oxidase subunit 3 [K02262]
* 120873178: cytochrome c oxidase subunit 4 isoform 1, mitochondrial [K02263]
* 120875477: cytochrome c oxidase subunit 5a [K02264]
* 120883559: cytochrome c oxidase subunit 5B, mitochondrial [K02265]
* 120872601: cytochrome c oxidase subunit 6B1 [K02267]
* 120864707: cytochrome c oxidase subunit 6C-like [K02268]
* 120860416: cytochrome c oxidase subunit 7A2, mitochondrial [K02270]
* 120865713: cytochrome c oxidase subunit 7C, mitochondrial-like [K02272]
* 120866101: cytochrome c oxidase subunit 7C, mitochondrial-like [K02272]
* 120866505: cytochrome c oxidase subunit 7C, mitochondrial-like [K02272]
* 120871613: cytochrome c oxidase subunit 7C, mitochondrial-like [K02272]
* FUOM (120873817): L-fucose mutarotase [K02431; EC 5.1.3.29]
* GNPDA2 (120862080): glucosamine-6-phosphate deaminase [K02564; EC 3.5.99.6]
* GNPDA1 (120863529): glucosamine-6-phosphate deaminase [K02564; EC 3.5.99.6]
* NDST1 (120863407): heparan sulfate N-deacetylase/N-sulfotransferase NDST1 [K02576; EC 3.5.1.-, 2.8.2.8]
* NDST2 (120865283): heparan sulfate N-deacetylase/N-sulfotransferase NDST2 [K02577; EC 3.5.1.-, 2.8.2.8]
* NDST3 (120861692): heparan sulfate N-deacetylase/N-sulfotransferase NDST3 [K02578; EC 3.5.1.-, 2.8.2.8]
* 120861699: heparan sulfate N-deacetylase/N-sulfotransferase NDST4 [K02579; EC 3.5.1.-, 2.8.2.8]
* SLC33A1 (120868645): acetyl-coenzyme A transporter 1 isoform X1 [K03372; EC 2.3.1.-]
* ATP6V0B (120856270): V-type proton ATPase 21 kDa proteolipid subunit [K03661]
* ATP6AP1 (120881819): V-type proton ATPase subunit S1 [K03662]
* ST3GAL6 (120852743): N-acetyllactosaminide alpha-2,3-sialyltransferase (sialyltransferase 10) [K03792; EC 2.4.3.6]
* NDUFS4 (120879301): NADH dehydrogenase (ubiquinone) Fe-S protein 4 [K03937]
* NDUFS5 (120856417): NADH dehydrogenase (ubiquinone) Fe-S protein 5 [K03938]
* NDUFV3 (120883165): NADH dehydrogenase (ubiquinone) flavoprotein 3 [K03944]
* 120869008: NADH dehydrogenase (ubiquinone) 1 alpha subcomplex subunit 1 [K03945]
* NDUFA1 (120881459): NADH dehydrogenase (ubiquinone) 1 alpha subcomplex subunit 1 [K03945]
* NDUFA2 (120863570): NADH dehydrogenase (ubiquinone) 1 alpha subcomplex subunit 2 [K03946]
* NDUFA5 (120877299): NADH dehydrogenase (ubiquinone) 1 alpha subcomplex subunit 5 [K03949]
* NDUFA6 (120857577): NADH dehydrogenase (ubiquinone) 1 alpha subcomplex subunit 6 [K03950]
* NDUFA7 (120863375): NADH dehydrogenase (ubiquinone) 1 alpha subcomplex subunit 7 [K03951]
* NDUFA8 (120851943): NADH dehydrogenase (ubiquinone) 1 alpha subcomplex subunit 8 [K03952]
* NDUFA9 (120857889): NADH dehydrogenase (ubiquinone) 1 alpha subcomplex subunit 9 [K03953]
* NDUFA10 (120856644): NADH dehydrogenase (ubiquinone) 1 alpha subcomplex subunit 10 [K03954]
* NDUFAB1 (120876132): NADH dehydrogenase (ubiquinone) 1 alpha/beta subcomplex 1, acyl-carrier protein [K03955]
* NDUFA11 (120864867): NADH dehydrogenase (ubiquinone) 1 alpha subcomplex subunit 11 [K03956]
* NDUFB1 (120874989): NADH dehydrogenase (ubiquinone) 1 beta subcomplex subunit 1 [K03957]
* 120875577: NADH dehydrogenase (ubiquinone) 1 beta subcomplex subunit 1 [K03957]
* NDUFB2 (120877658): NADH dehydrogenase (ubiquinone) 1 beta subcomplex subunit 2 [K03958]
* NDUFB3 (120854631): NADH dehydrogenase (ubiquinone) 1 beta subcomplex subunit 3 [K03959]
* NDUFB4 (120871175): NADH dehydrogenase (ubiquinone) 1 beta subcomplex subunit 4 [K03960]
* NDUFB5 (120871494): NADH dehydrogenase (ubiquinone) 1 beta subcomplex subunit 5 [K03961]
* NDUFB6 (120861502): NADH dehydrogenase (ubiquinone) 1 beta subcomplex subunit 6 [K03962]
* NDUFB7 (120864108): NADH dehydrogenase (ubiquinone) 1 beta subcomplex subunit 7 [K03963]
* NDUFB8 (120873671): NADH dehydrogenase (ubiquinone) 1 beta subcomplex subunit 8 [K03964]
* NDUFB9 (120878926): NADH dehydrogenase (ubiquinone) 1 beta subcomplex subunit 9 [K03965]
* NDUFB10 (120873174): NADH dehydrogenase (ubiquinone) 1 beta subcomplex subunit 10 [K03966]
* NDUFC1 (120870928): NADH dehydrogenase (ubiquinone) 1 subunit C1 [K03967]
* NDUFC2 (120874275): NADH dehydrogenase (ubiquinone) 1 subunit C2 [K03968]
* GPAA1 (120878742): GPI-anchor transamidase subunit GAA1 [K05289]
* PIGK (120856977): GPI-anchor transamidase subunit K [K05290]
* 120861069: GPI-anchor transamidase subunit K [K05290]
* PIGS (120866295): GPI-anchor transamidase subunit S [K05291]
* PIGT (120869538): GPI-anchor transamidase subunit T [K05292]
* PIGU (120868689): GPI-anchor transamidase subunit U [K05293]
* 120853102: cytochrome c [K08738]
* 120868878: cytochrome c-like [K08738]
* 120869738: cytochrome c [K08738]
* 120879858: cytochrome c-like [K08738]
* 120881956: cytochrome c-like [K08738]
* B4GALNT3 (120857852): beta-1,4-N-acetylgalactosaminyltransferase 3 [K09656; EC 2.4.1.244]
* B4GALNT4 (120874219): beta-1,4-N-acetylgalactosaminyltransferase 4 [K09657; EC 2.4.1.244]
* CHST8 (120872639): carbohydrate 4-sulfotransferase 8 [K09672; EC 2.8.2.-]
* CHST9 (120881163): carbohydrate 4-sulfotransferase 9 [K09673; EC 2.8.2.-]
* CHST10 (120883592): carbohydrate 3-sulfotransferase 10 [K09674; EC 2.8.2.-]
* B3GAT2 (120878667): galactosylgalactosylxylosylprotein 3-beta-glucuronosyltransferase 2 [K10157; EC 2.4.1.135]
* FADS1 (120874548): acyl-CoA (8-3)-desaturase isoform X1 [K10224; EC 1.14.19.44]
* 120876044: NADH dehydrogenase (ubiquinone) 1 beta subcomplex subunit 11 [K11351]
* NDUFB11 (120882068): NADH dehydrogenase (ubiquinone) 1 beta subcomplex subunit 11 [K11351]
* NDUFA12 (120858346): NADH dehydrogenase (ubiquinone) 1 alpha subcomplex subunit 12 [K11352]
* NDUFA13 (120864305): NADH dehydrogenase (ubiquinone) 1 alpha subcomplex subunit 13 [K11353]
* PDHX (120876874): dihydrolipoamide dehydrogenase-binding protein of pyruvate dehydrogenase complex [K13997]
* PFKFB1 (120882186): 6-phosphofructo-2-kinase/fructose-2, 6-bisphosphatase 1 isoform X1 [K19028; EC 2.7.1.105, 3.1.3.46]
* PFKFB2 (120879930): 6-phosphofructo-2-kinase/fructose-2, 6-bisphosphatase 2 isoform X1 [K19029; EC 2.7.1.105, 3.1.3.46]
* PFKFB4 (120868247): 6-phosphofructo-2-kinase/fructose-2, 6-bisphosphatase 4 isoform X1 [K19030; EC 2.7.1.105, 3.1.3.46]

The pathway described above: Metabolic pathways - Oryx dammah (scimitar-horned oryx)
KEGG pathway oda01100

Modules complete in this genome:
* Steroid hormone biosynthesis, cholesterol => pregnenolone => progesterone (M00107)
* C21-Steroid hormone biosynthesis, progesterone => cortisol/cortisone (M00109)
* C19/C18-Steroid hormone biosynthesis, pregnenolone => androstenedione => estrone (M00110)
* Serine biosynthesis, glycerate-3P => serine (M00020)
* GABA (gamma-Aminobutyrate) shunt (M00027)
* Thyroid hormone biosynthesis, tyrosine => triiodothyronine/thyroxine (M00043)
* C10-C20 isoprenoid biosynthesis, non-plant eukaryotes (M00367)
* Urea cycle (M00029)
* Methionine degradation (M00035)
* Ubiquinone biosynthesis, eukaryotes, 4-hydroxybenzoate + polyprenyl-PP => ubiquinone (M00128)
* Ascorbate biosynthesis, animals, glucose-1P => ascorbate (M00129)
* Pyrimidine degradation, uracil => beta-alanine, thymine => 3-aminoisobutanoate (M00046)
* De novo purine biosynthesis, PRPP + glutamine => IMP (M00048)
* Adenine ribonucleotide biosynthesis, IMP => ADP,ATP (M00049)
* Guanine ribonucleotide biosynthesis, IMP => GDP,GTP (M00050)
* Pyrimidine ribonucleotide biosynthesis, UMP => UDP/UTP,CDP/CTP (M00052)
* Inositol phosphate metabolism, PI=> PIP2 => Ins(1,4,5)P3 => Ins(1,3,4,5)P4 (M00130)
* Inositol phosphate metabolism, Ins(1,3,4,5)P4 => Ins(1,3,4)P3 => myo-inositol (M00131)
* Inositol phosphate metabolism, Ins(1,3,4)P3 => phytate (M00132)
* Polyamine biosynthesis, arginine => ornithine => putrescine (M00134)
* Lysine degradation, lysine => saccharopine => acetoacetyl-CoA (M00032)
* Deoxyribonucleotide biosynthesis, ADP/GDP/CDP/UDP => dATP/dGTP/dCTP/dUTP (M00053)
* Methionine salvage pathway (M00034)
* Leucine degradation, leucine => acetoacetate + acetyl-CoA (M00036)
* beta-Oxidation, acyl-CoA synthesis (M00086)
* GABA biosynthesis, eukaryotes, putrescine => GABA (M00135)
* Lactosylceramide biosynthesis (M00066)
* C1-unit interconversion, eukaryotes (M00141)
* NADH:ubiquinone oxidoreductase, mitochondria (M00142)
* N-glycan precursor biosynthesis (M00055)
* O-glycan biosynthesis, mucin type core (M00056)
* Glycosaminoglycan biosynthesis, linkage tetrasaccharide (M00057)
* Glycosaminoglycan biosynthesis, chondroitin sulfate backbone (M00058)
* Glycosaminoglycan biosynthesis, heparan sulfate backbone (M00059)
* Cysteine biosynthesis, homocysteine + serine => cysteine (M00338)
* Melatonin biosynthesis, animals, tryptophan => serotonin => melatonin (M00037)
* Tryptophan metabolism, tryptophan => kynurenine => 2-aminomuconate (M00038)
* Catecholamine biosynthesis, tyrosine => dopamine => noradrenaline => adrenaline (M00042)
* Tyrosine degradation, tyrosine => homogentisate (M00044)
* Histidine degradation, histidine => N-formiminoglutamate => glutamate (M00045)
* Creatine pathway (M00047)
* NADH dehydrogenase (ubiquinone) Fe-S protein/flavoprotein complex, mitochondria (M00143)
* NADH dehydrogenase (ubiquinone) 1 beta subcomplex (M00147)
* Succinate dehydrogenase (ubiquinone) (M00148)
* Citrate cycle, first carbon oxidation, oxaloacetate => 2-oxoglutarate (M00010)
* Citrate cycle, second carbon oxidation, 2-oxoglutarate => oxaloacetate (M00011)
* Glycolysis, core module involving three-carbon compounds (M00002)
* Gluconeogenesis, oxaloacetate => fructose-6P (M00003)
* Pentose phosphate pathway (Pentose phosphate cycle) (M00004)
* PRPP biosynthesis, ribose-5P => PRPP (M00005)
* Pentose phosphate pathway, oxidative phase, glucose-6P => ribulose-5P (M00006)
* Glycolysis (Embden-Meyerhof pathway), glucose => pyruvate (M00001)
* Glutathione biosynthesis, glutamate => glutathione (M00118)
* Fatty acid elongation in endoplasmic reticulum (M00415)
* Pentose phosphate pathway, non-oxidative phase, fructose-6P => ribose-5P (M00007)
* Citrate cycle (TCA cycle, Krebs cycle) (M00009)
* Cholecalciferol biosynthesis (M00103)
* Conjugated bile acid biosynthesis, cholate => taurocholate/glycocholate (M00106)
* Proline biosynthesis, glutamate => proline (M00015)
* Coenzyme A biosynthesis, pantothenate => CoA (M00120)
* C5 isoprenoid biosynthesis, mevalonate pathway (M00095)
* Acylglycerol degradation (M00098)
* Sphingosine biosynthesis (M00099)
* Sphingosine degradation (M00100)
* Cholesterol biosynthesis, FPP => cholesterol (M00101)
* Propanoyl-CoA metabolism, propanoyl-CoA => succinyl-CoA (M00741)
* Cytochrome bc1 complex respiratory unit (M00151)
* UDP-Glc biosynthesis, Glc => UDP-Glc (M00549)
* Betaine biosynthesis, choline => betaine (M00555)
* Galactose degradation, Leloir pathway, galactose => alpha-D-glucose-1P (M00632)
* UDP-Gal biosynthesis, Gal => UDP-Gal (M00554)
* Sulfoglycolipids biosynthesis, ceramide/1-alkyl-2-acylglycerol => sulfatide/seminolipid (M00067)
* Glycosphingolipid biosynthesis, globo-series, LacCer => Gb4Cer (M00068)
* Glycosphingolipid biosynthesis, ganglio series, LacCer => GT3 (M00069)
* Glycosphingolipid biosynthesis, lacto-series, LacCer => Lc4Cer (M00070)
* Glycosphingolipid biosynthesis, neolacto-series, LacCer => nLc4Cer (M00071)
* N-glycosylation by oligosaccharyltransferase (M00072)
* N-glycan precursor trimming (M00073)
* N-glycan biosynthesis, complex type (M00075)
* Dermatan sulfate degradation (M00076)
* Chondroitin sulfate degradation (M00077)
* F-type ATPase, eukaryotes (M00158)
* V-type ATPase, eukaryotes (M00160)
* Heparan sulfate degradation (M00078)
* Keratan sulfate degradation (M00079)
* Fatty acid biosynthesis, initiation (M00082)
* Fatty acid biosynthesis, elongation (M00083)
* Pyruvate oxidation, pyruvate => acetyl-CoA (M00307)
* Fatty acid elongation in mitochondria (M00085)
* beta-Oxidation (M00087)
* Triacylglycerol biosynthesis (M00089)
* Phosphatidylcholine (PC) biosynthesis, choline => PC (M00090)
* Phosphatidylcholine (PC) biosynthesis, PE => PC (M00091)
* Phosphatidylethanolamine (PE) biosynthesis, ethanolamine => PE (M00092)
* Ceramide biosynthesis (M00094)
* beta-Oxidation, peroxisome, VLCFA (M00861)
* Fatty acid biosynthesis in mitochondria, animals (M00873)
* Heme biosynthesis, animals and fungi, glycine => heme (M00868)
* Tetrahydrobiopterin biosynthesis, GTP => BH4 (M00842)
* Arginine biosynthesis, ornithine => arginine (M00844)
* Glycogen degradation, glycogen => glucose-6P (M00855)
* Glycogen biosynthesis, glucose-1P => glycogen/starch (M00854)
* Lipoic acid biosynthesis, eukaryotes, octanoyl-ACP => dihydrolipoyl-H (M00882)
* Lipoic acid biosynthesis, animals and bacteria, octanoyl-ACP => dihydrolipoyl-H => dihydrolipoyl-E2 (M00883)
* Molybdenum cofactor biosynthesis, GTP => molybdenum cofactor (M00880)
* UDP-GlcNAc biosynthesis, eukaryotes, Fru-6P => UDP-GlcNAc (M00892)
* beta-Oxidation, peroxisome, tri/dihydroxycholestanoyl-CoA => choloyl/chenodeoxycholoyl-CoA (M00862)
* Proline degradation, proline => glutamate (M00970)
* Proline metabolism (M00972)
* Guanine ribonucleotide degradation, GMP => Urate (M00959)
* CMP-Neu5Ac/Neu5Gc biosynthesis, animals, UDP-GlcNAc => CMP-Neu5Ac => CMP-Neu5Gc (M00955)
* Betaine metabolism, animals, betaine => glycine (M00974)
* Adenine ribonucleotide degradation, AMP => Urate (M00958)
* NAD biosynthesis, tryptophan => quinolinate => NAD (M00912)
* GDP-L-Fuc biosynthesis, GDP-Man => GDP-L-Fuc (M01016)
* C19-Steroid hormone biosynthesis (androgen backdoor pathway), pregnenolone => androsterone => dihydrotestosterone (M00977)
* GPI-anchor remodeling (M00983)
* UDP-GlcNAc biosynthesis, GlcNAc => UDP-GlcNAc (M01003)
* GDP-Man biosynthesis, Man => GDP-Man (M01015)
* GDP-L-Fuc biosynthesis, L-Fuc => GDP-L-Fuc (M01001)
* GDP-Man biosynthesis, Fru-6P => GDP-Man (M01000)
* C19-Steroid hormone biosynthesis, pregnenolone => testosterone => dihydrotestosterone (M00976)
